De Novo Triacylglycerol Biosynthesis TG(18:2(9Z,12Z)/14:0/22:2(13Z,16Z)) (SMP0137462)

Organism: Mus musculus
Category: Metabolite Pathway / Metabolic

Summary:
A triglyceride (TG, triacylglycerol, TAG, or triacylglyceride) is an ester derived from glycerol and three fatty acids. Triglycerides are the main constituents of body fat in humans and other animals, as well as vegetable fat. They are also present in the blood to enable the bidirectional transference of adipose fat and blood glucose from the liver, and are a major component of human skin oils. (Wikipedia) De novo biosynthesis of triglycerides is also known as the phosphatidic acid pathway, and it is mainly associated with the liver and adipose tissue. All membrane-localized enzymes are coloured dark green in the image. First, dihydroxyacetone phosphate (or glycerone phosphate) from glycolysis is used by the cytosolic enzyme glycerol-3-phosphate dehydrogenase [NAD(+)] to synthesize sn-glycerol 3-phosphate. Second, the mitochondrial outer membrane enzyme glycerol-3-phosphate acyltransferase esterifies an acyl-group to the sn-1 position of sn-glycerol 3-phosphate to form 1-acyl-sn-glycerol 3-phosphate (lysophosphatidic acid or LPA). The next three steps are localized to the endoplasmic reticulum membrane. The enzyme 1-acyl-sn-glycerol-3-phosphate acyltransferase converts LPA into phosphatidic acid (1,2-diacyl-sn-glycerol 3-phosphate) by esterifying an acyl-group to the sn-2 position of the glycerol backbone. Next, magnesium-dependent phosphatidate phosphatase catalyzes the conversion of phosphatidic acid into diacylglycerol. Last, the enzyme diacylglycerol O-acyltransferase synthesizes triacylglycerol from diacylglycerol and a fatty acyl-CoA.

Reactions among these elements:
1. Dihydroxyacetone phosphate + NADH => Glycerol 3-phosphate + NAD; catalysed by Glycerol-3-phosphate dehydrogenase [NAD(+)], cytoplasmic (Gpd1)
2. Linoleoyl-CoA + Glycerol 3-phosphate => Coenzyme A + LysoPA(18:2(9Z,12Z)/0:0); catalysed by Glycerol-3-phosphate acyltransferase (Gpam), glycerol-3-phosphate acyltransferase
3. LysoPA(18:2(9Z,12Z)/0:0) + Tetradecanoyl-CoA  => Coenzyme A + PA(18:2(9Z,12Z)/14:0); catalysed by 1-Acyl-sn-glycerol-3-phosphate acyltransferase
4. PA(18:2(9Z,12Z)/14:0) + Water => DG(18:2(9Z,12Z)/14:0/0:0) + Phosphate; catalysed by Phosphatidate phosphatase
5. DG(18:2(9Z,12Z)/14:0/0:0) + Docosadienoyl-CoA => TG(18:2(9Z,12Z)/14:0/22:2(13Z,16Z)) + Coenzyme A; catalysed by Diacylglycerol O-acyltransferase

Proteins:
Glycerol-3-phosphate dehydrogenase [NAD(+)], cytoplasmic (Gpd1, P13707); Glycerol-3-phosphate dehydrogenase [NAD(+)], cytoplasmic (Gpd1, Q5DTS5); Glycerol-3-phosphate acyltransferase; 1-acyl-sn-glycerol-3-phosphate acyltransferase

Genes in the diagram:
Gpam, Agpat1, Lpin1, Dgat1

Metabolites:
Coenzyme A; DG(18:2(9Z,12Z)/14:0/0:0); Dihydroxyacetone phosphate; Docosadienoyl-CoA; Glycerol 3-phosphate; Hydrogen Ion; Linoleoyl-CoA; LysoPA(18:2(9Z,12Z)/0:0); NAD; NADH; PA(18:2(9Z,12Z)/14:0); Phosphate; Tetradecanoyl-CoA ; TG(18:2(9Z,12Z)/14:0/22:2(13Z,16Z)); Water

References:
PMID 3027100, PMID 3755721, PMID 3015943, PMID 1721057, PMID 16682971, PMID 16141072, PMID 9299423, PMID 14656967, PMID 15367102, PMID 11792863, PMID 11138012, PMID 9789033